1359159.3 (emmamglass/PATHGENN): genome-scale metabolic model of Anaplasma phagocytophilum str. HGE2
File 1359159.3.sbml in the GitHub repository emmamglass/PATHGENN.

The model has 610 reactions, 722 metabolites and 278 genes. Metabolites by compartment: cytosol 671, extracellular 51.
The model file names no subsystems; reactions are grouped by the subsystem or pathway that their identifiers have in BiGG, VMH, KEGG or MetaCyc, so a group may be only a fragment of its pathway.

Subsystems (reactions, genes):
- Reactions with no subsystem: 70, 38
- Exchange and demand reactions: 52, 0
- Transport: 44, 0
- Purine metabolism: 43, 36
- Fatty acid biosynthesis: 37, 8
- Pyrimidine metabolism: 31, 24
- Ubiquinone and other terpenoid-quinone biosynthesis: 16, 10
- Glycolysis / Gluconeogenesis: 14, 14
- Porphyrin and chlorophyll metabolism: 13, 12
- Fatty acid elongation: 13, 2
- Citrate cycle (TCA cycle): 12, 13
- Pentose phosphate pathway: 10, 10
- Nicotinate and nicotinamide metabolism: 10, 7
- Arginine and proline metabolism: 10, 7
- Terpenoid backbone biosynthesis: 9, 8
- Folate biosynthesis: 9, 7
- Riboflavin metabolism: 8, 8
- Pantothenate and CoA biosynthesis: 8, 7
- Glycine, serine and threonine metabolism: 8, 10
- Alanine, aspartate and glutamate metabolism: 8, 9
- Valine, leucine and isoleucine degradation: 8, 4
- Cysteine and methionine metabolism: 8, 7
- Vitamin B6 metabolism: 8, 5
- Glycerophospholipid metabolism: 8, 7
- Thiamine metabolism: 8, 7
- Tyrosine metabolism: 8, 2
- Biotin metabolism: 6, 8
- One carbon pool by folate: 6, 8
- Tryptophan metabolism: 6, 3
- Drug metabolism - cytochrome P450: 6, 2
- Nitrogen metabolism: 5, 7
- Glutathione metabolism: 5, 5
- Phenylalanine metabolism: 5, 5
- Selenocompound metabolism: 4, 10
- Methane metabolism: 4, 4
- Amino sugar and nucleotide sugar metabolism: 4, 2
- Fatty Acid Degradation: 4, 3
- Glyoxylate and dicarboxylate metabolism: 3, 6
- Phenylpropanoid biosynthesis: 3, 2
- Benzoate degradation: 3, 4
- Lysine biosynthesis: 3, 3
- Pyruvate metabolism: 3, 3
- Monoterpenoid biosynthesis: 3, 1
- Phenylalanine, tyrosine and tryptophan biosynthesis: 3, 1
- Carbon fixation in photosynthetic organisms: 2, 4
- Fructose and mannose metabolism: 2, 2
- molybdenum cofactor biosynthesis: 2, 3
- Aminoacyl-tRNA biosynthesis: 2, 3
- Styrene degradation: 2, 3
- Aminobenzoate degradation: 2, 2
- beta-Alanine metabolism: 2, 2
- Drug metabolism - other enzymes: 2, 2
- Naphthalene degradation: 2, 1
- Histidine metabolism: 2, 2
- Inositol phosphate metabolism: 2, 1
- archaetidylserine and archaetidylethanolamine biosynthesis: 2, 0
- pyoverdine I biosynthesis: 2, 0
- pyruvate fermentation to acetate and lactate I: 1, 5
- superpathway of cytosolic glycolysis (plants), pyruvate dehydrogenase and TCA cycle: 1, 4
- Biosynthesis of ansamycins: 1, 3
- Lipopolysaccharide biosynthesis: 1, 1
- Butanoate metabolism: 1, 1
- Lipoic acid metabolism: 1, 2
- unsaturated, even numbered fatty acid beta-oxidation: 1, 1
- Biosynthesis of unsaturated fatty acids: 1, 3
- superpathway of seleno-compound metabolism: 1, 1
- Peptidoglycan biosynthesis: 1, 2
- Xylene degradation: 1, 2
- Metabolism of xenobiotics by cytochrome P450: 1, 1
- Chloroalkane and chloroalkene degradation: 1, 1
- Retinol metabolism: 1, 1
- C5-Branched dibasic acid metabolism: 1, 2
- Starch and sucrose metabolism: 1, 1
- Steroid degradation: 1, 1
- gallate degradation II: 1, 1
- Limonene and pinene degradation: 1, 1
- Chlorocyclohexane and chlorobenzene degradation: 1, 1
- Streptomycin biosynthesis: 1, 1
- nitrate reduction II (assimilatory): 1, 0
- Sulfur metabolism: 1, 0
- nitrite-dependent anaerobic methane oxidation: 1, 0
- nitrogen fixation I (ferredoxin): 1, 0
- oxalate degradation I: 1, 0
- nitrogen fixation II (flavodoxin): 1, 0
- L-valine degradation I: 1, 0
- pyruvate fermentation to butanoate: 1, 0
- Pentose and glucuronate interconversions: 1, 0
- L-lysine degradation XI (mammalian): 1, 0
- iron reduction and absorption: 1, 0
- nitrate reduction I (denitrification): 1, 0
- Glycerolipid metabolism: 1, 0
- L-lysine degradation IX: 1, 0

Biomass reaction Biomass Reaction: 0.4 Protein biosynthesis + 0.15 RNA transcription + 0.05 DNA replication + 0.05 Lipid + 0.2 Cofactor Pool + 20 H2O + 20 ATP => Biomass + 20 ADP + 20 Phosphate